# Cardiolipin Biosynthesis CL(18:4(6Z,9Z,12Z,15Z)/18:2(9Z,12Z)/18:0/22:5(4Z,7Z,10Z,13Z,16Z)) (SMP0660463)

Organism: Rattus norvegicus
Category: Metabolite Pathway / Metabolic

## Summary
Cardiolipin (CL) is an important component of the inner mitochondrial membrane where it constitutes about 20% of the total lipid composition. It is essential for the optimal function of numerous enzymes that are involved in mitochondrial energy metabolism (Wikipedia). Cardiolipin biosynthesis occurs mainly in the mitochondria, but there also exists an alternative synthesis route for CDP-diacylglycerol that takes place in the endoplasmic reticulum. This second route may supplement this pathway. All membrane-localized enzymes are coloured dark green in the image. First, dihydroxyacetone phosphate (or glycerone phosphate) from glycolysis is used by the cytosolic enzyme glycerol-3-phosphate dehydrogenase [NAD(+)] to synthesize sn-glycerol 3-phosphate. Second, the mitochondrial outer membrane enzyme glycerol-3-phosphate acyltransferase esterifies an acyl-group to the sn-1 position of sn-glycerol 3-phosphate to form 1-acyl-sn-glycerol 3-phosphate (lysophosphatidic acid or LPA). Third, the enzyme 1-acyl-sn-glycerol-3-phosphate acyltransferase converts LPA into phosphatidic acid (PA or 1,2-diacyl-sn-glycerol 3-phosphate) by esterifying an acyl-group to the sn-2 position of the glycerol backbone. PA is then transferred to the inner mitochondrial membrane to continue cardiolipin synthesis. Fourth, magnesium-dependent phosphatidate cytidylyltransferase catalyzes the conversion of PA into CDP-diacylglycerol. Fifth, CDP-diacylglycerol--glycerol-3-phosphate 3-phosphatidyltransferase synthesizes phosphatidylglycerophosphate (PGP). Sixth, phosphatidylglycerophosphatase and protein-tyrosine phosphatase dephosphorylates PGP to form phosphatidylglycerol (PG). Last, cardiolipin synthase catalyzes the synthesis of cardiolipin by transferring a phosphatidyl group from a second CDP-diacylglycerol to PG. It requires a divalent metal cation cofactor.

## References
PMID 15057822, PMID 22673903, PMID 15489334, PMID 15632090